One subsystem of CA2 (SystemsBioinformatics/pub-data), a genome-scale metabolic model of Pseudomonas putida KT2440: 21 reactions and 21 genes.
The model file names no subsystems; reactions are grouped by the subsystem or pathway that their identifiers have in BiGG, VMH, KEGG or MetaCyc, so a group may be only a fragment of its pathway.

1. Adenylosuccinate synthase, EC 6.3.4.4
   GTP + L-Aspartate + IMP → Phosphate + 2 H+ + GDP + N6-(1,2-Dicarboxyethyl)-AMP  (cytosol)
   Genes: PP_4889
   Note: BioCyc: META:ADENYLOSUCCINATE-SYNTHASE-RXN
BioPath Reaction: RXN01479
MetaNetX (MNX) Equation: MNXR68295
KEGG Reaction: R01135
RHEA: 15753;15754;15755;15756
UniPathway Reaction: UCR01135;UER00335

2. Adenylsuccinate lyase, EC 4.3.2.2
   N6-(1,2-Dicarboxyethyl)-AMP ⇌ AMP + Fumarate  (cytosol)
   Genes: PP_4016
   Note: BioCyc: META:AMPSYN-RXN
BioPath Reaction: RXN00398
MetaNetX (MNX) Equation: MNXR514
KEGG Reaction: R01083
RHEA: 16853;16854;16855;16856
UniPathway Reaction: UCR01083;UER00336

3. Adenylosuccinate lyase, EC 4.3.2.2
   (S)-2-[5-Amino-1-(5-phospho-D-ribosyl)imidazole-4-carboxamido]succinate ⇌ 5-Amino-1-(5-Phospho-D-ribosyl)imidazole-4-carboxamide + Fumarate  (cytosol)
   Genes: PP_4016
   Note: BioCyc: META:AICARSYN-RXN
BioPath Reaction: RXN01106
MetaNetX (MNX) Equation: MNXR515
KEGG Reaction: R04559
RHEA: 23920;23921;23922;23923
UniPathway Reaction: UCR04559;UER00132

4. Phosphoribosylaminoimidazolecarboxamide formyltransferase, EC 2.1.2.3
   10-Formyltetrahydrofolate + 5-Amino-1-(5-Phospho-D-ribosyl)imidazole-4-carboxamide ⇌ 5-Formamido-1-(5-phospho-D-ribosyl)imidazole-4-carboxamide + 5,6,7,8-Tetrahydrofolate  (cytosol)
   Genes: PP_4822
   Note: BioPath Reaction: RXN00808
MetaNetX (MNX) Equation: MNXR588
KEGG Reaction: R04560
RHEA: 22192;22193;22194;22195
UniPathway Reaction: UCR04560;UER00133

5. IMP cyclohydrolase, EC 3.5.4.10
   H2O + IMP ⇌ 5-Formamido-1-(5-phospho-D-ribosyl)imidazole-4-carboxamide  (cytosol)
   Genes: PP_4822
   Note: BioCyc: META:IMPCYCLOHYDROLASE-RXN
BioPath Reaction: RXN00218
MetaNetX (MNX) Equation: MNXR3099
KEGG Reaction: R01127
RHEA: 18445;18446;18447;18448
UniPathway Reaction: UCR01127;UER00135

6. Phosphoribosylglycinamide formyltransferase, EC 2.1.2.2
   10-Formyltetrahydrofolate + N1-(5-Phospho-D-ribosyl)glycinamide ⇌ H+ + 5,6,7,8-Tetrahydrofolate + N2-Formyl-N1-(5-phospho-D-ribosyl)glycinamide  (cytosol)
   Genes: PP_1664
   Note: BioPath Reaction: RXN00351
MetaNetX (MNX) Equation: MNXR2551
KEGG Reaction: R04325
RHEA: 15053;15054;15055;15056
UniPathway Reaction: UCR04325;UER00126

7. Phosphoribosylformylglycinamidine synthase, EC 6.3.5.3
   ATP + H2O + L-Glutamine + N2-Formyl-N1-(5-phospho-D-ribosyl)glycinamide → ADP + L-Glutamate + Phosphate + H+ + 2-(Formamido)-N1-(5-phospho-D-ribosyl)acetamidine  (cytosol)
   Genes: PP_1037
   Note: BioCyc: META:FGAMSYN-RXN
BioPath Reaction: RXN00417
MetaNetX (MNX) Equation: MNXR55855
KEGG Reaction: R04463
RHEA: 17129;17130;17131;17132
UniPathway Reaction: UCR04463;UER00128

8. Phosphoribosylaminoimidazole synthase, EC 6.3.3.1
   ATP + 2-(Formamido)-N1-(5-phospho-D-ribosyl)acetamidine → ADP + Phosphate + 2 H+ + 5-amino-1-(5-phospho-D-ribosyl)imidazole  (cytosol)
   Genes: PP_1665
   Note: BioCyc: META:AIRS-RXN
BioPath Reaction: RXN00013
MetaNetX (MNX) Equation: MNXR84002
KEGG Reaction: R04208
RHEA: 23032;23033;23034;23035
UniPathway Reaction: UCR04208;UER00129

9. Aspartate carbamoyltransferase, EC 2.1.3.2
   L-Aspartate + Carbamoyl phosphate → Phosphate + H+ + N-Carbamoyl-L-aspartate  (cytosol)
   Genes: PP_4998
   Note: BioCyc: META:ASPCARBTRANS-RXN
BioPath Reaction: RXN00366
MetaNetX (MNX) Equation: MNXR856
KEGG Reaction: R01397
RHEA: 20013;20014;20015;20016
UniPathway Reaction: UCR01397;UER00116

10. Dihydroorotase, EC 3.5.2.3
   H2O + (S)-Dihydroorotate ⇌ H+ + N-Carbamoyl-L-aspartate  (cytosol)
   Genes: PP_1086 or PP_4999
   Note: BioCyc: META:DIHYDROOROT-RXN
BioPath Reaction: RXN00773;RXN01007
MetaNetX (MNX) Equation: MNXR1576
KEGG Reaction: R01993
RHEA: 24296;24297;24298;24299
UniPathway Reaction: UCR01993;UER00117

11. CTP synthase (glutamine), EC 6.3.4.2
   ATP + H2O + L-Glutamine + UTP → ADP + L-Glutamate + Phosphate + 2 H+ + CTP  (cytosol)
   Genes: PP_1610
   Note: BioCyc: META:CTPSYN-RXN
BioPath Reaction: RXN00356
MetaNetX (MNX) Equation: MNXR32700
RHEA: 26426;26427;26428;26429
KEGG Reaction: R00573

12. Dihydoorotic acid dehydrogenase  irreversible, EC 1.3.99.11
   O2 + (S)-Dihydroorotate → Hydrogen peroxide + Orotate  (cytosol)
   Genes: PP_2095
   Note: RHEA: 15441;15442;15443;15444
BioPath Reaction: RXN00151
MetaNetX (MNX) Equation: MNXR1569

13. Orotate phosphoribosyltransferase, EC 2.4.2.10
   Diphosphate + Orotidine 5'-phosphate ⇌ 5-Phospho-alpha-D-ribose 1-diphosphate + Orotate  (cytosol)
   Genes: PP_5291
   Note: BioCyc: META:OROPRIBTRANS-RXN
BioPath Reaction: RXN00412
MetaNetX (MNX) Equation: MNXR69599
KEGG Reaction: R01870
RHEA: 10380;10381;10382;10383
UniPathway Reaction: UCR01870;UER00119

14. Glutamine phosphoribosyldiphosphate amidotransferase, EC 2.4.2.14
   H2O + 5-Phospho-alpha-D-ribose 1-diphosphate + L-Glutamine → L-Glutamate + Diphosphate + 5-Phospho-beta-D-ribosylamine  (cytosol)
   Genes: PP_2000
   Note: BioCyc: META:PRPPAMIDOTRANS-RXN
BioPath Reaction: RXN01011
MetaNetX (MNX) Equation: MNXR69167
KEGG Reaction: R01072
RHEA: 14905;14906;14907;14908
UniPathway Reaction: UCR01072;UER00124

15. Phosphoribosylglycinamide synthase, EC 6.3.4.13
   ATP + Glycine + 5-Phospho-beta-D-ribosylamine ⇌ ADP + Phosphate + H+ + N1-(5-Phospho-D-ribosyl)glycinamide  (cytosol)
   Genes: PP_4823
   Note: BioCyc: META:GLYRIBONUCSYN-RXN
BioPath Reaction: RXN00647
MetaNetX (MNX) Equation: MNXR69784
UniPathway Reaction: UCR04144;UER00125
KEGG Reaction: R04144

16. GAR transformylase-T, EC 2.1.2.-
   ATP + Formate + N1-(5-Phospho-D-ribosyl)glycinamide → ADP + Phosphate + H+ + N2-Formyl-N1-(5-phospho-D-ribosyl)glycinamide  (cytosol)
   Genes: PP_1457
   Note: BioCyc: META:GARTRANSFORMYL2-RXN
MetaNetX (MNX) Equation: MNXR2552
KEGG Reaction: R06974
RHEA: 24829;24830;24831;24832
UniPathway Reaction: UCR06974;UER00127

17. IMP dehydrogenase, EC 1.1.1.205
   H2O + Nicotinamide adenine dinucleotide + IMP → H+ + Nicotinamide adenine dinucleotide - reduced + Xanthosine 5'-phosphate  (cytosol)
   Genes: PP_0202 or PP_1031
   Note: BioCyc: META:IMP-DEHYDROG-RXN
BioPath Reaction: RXN00783
MetaNetX (MNX) Equation: MNXR3100
KEGG Reaction: R01130
RHEA: 11708;11709;11710;11711
UniPathway Reaction: UCR01130;UER00295

18. GMP synthase, EC 6.3.5.2
   ATP + Ammonium + Xanthosine 5'-phosphate → 2 H+ + AMP + Diphosphate + GMP  (cytosol)
   Genes: PP_1842
   Note: MetaNetX (MNX) Equation: MNXR83052

19. GMP synthase, EC 6.3.5.2
   ATP + H2O + L-Glutamine + Xanthosine 5'-phosphate → L-Glutamate + 2 H+ + AMP + Diphosphate + GMP  (cytosol)
   Genes: PP_1032 or PP_1842
   Note: BioCyc: META:GMP-SYN-GLUT-RXN
BioPath Reaction: RXN00486
MetaNetX (MNX) Equation: MNXR32727
KEGG Reaction: R01231
RHEA: 11680;11681;11682;11683
UniPathway Reaction: UCR01231;UER00296

20. Orotidine-5'-phosphate decarboxylase, EC 4.1.1.23
   H+ + Orotidine 5'-phosphate → CO2 + UMP  (cytosol)
   Genes: PP_1815
   Note: BioCyc: META:OROTPDECARB-RXN
BioPath Reaction: RXN01040
MetaNetX (MNX) Equation: MNXR3967
KEGG Reaction: R00965
RHEA: 11596;11597;11598;11599
UniPathway Reaction: UCR00965;UER00120

21. Phosphoribosylaminoimidazolesuccinocarboxamide synthase, EC 6.3.2.6
   ATP + L-Aspartate + 5-amino-1-(5-phospho-D-ribosyl)imidazole-4-carboxylate → ADP + Phosphate + H+ + (S)-2-[5-Amino-1-(5-phospho-D-ribosyl)imidazole-4-carboxamido]succinate  (cytosol)
   Genes: PP_1240
   Note: BioCyc: META:SAICARSYN-RXN
BioPath Reaction: RXN00534
MetaNetX (MNX) Equation: MNXR84003
KEGG Reaction: R04591
RHEA: 22628;22629;22630;22631
UniPathway Reaction: UCR04591;UER00131

Subsystem: Purine and Pyrimidine Biosynthesis